Fatty Acid Metabolism in Lactobacillus rhamnosus GG GG ATCC 53103
Subsystem of EMBL GEMs Lactobacillus rhamnosus GG GG ATCC 53103, a genome-scale metabolic model of Lactobacillus rhamnosus GG GG ATCC 53103. It holds 3 reactions.
The model file names no subsystems; reactions are grouped by the subsystem or pathway that their identifiers have in BiGG, VMH, KEGG or MetaCyc, so a group may be only a fragment of its pathway.

1. FAO10
   ATP + 9 CoA + 7 FAD + 8 H2O + 8 NAD+ + Octadecenoate (n-C18:1) → 9 Acetyl-CoA + AMP + 7 FADH2 + 8 H+ + 8 NADH + Diphosphate  (cytosol)

2. FAS200
   3 H+ + Malonyl-CoA + 2 NADPH + Octadecanoate (n-C18:0) → CO2 + CoA + H2O + 2 NADP+ + Arachidic acid  (cytosol)

3. PLCD
   H2O + Phosphatidyl 1D myo inositol → 1,2-Diacyl-sn-glycerol (dihexadecanoyl, n-C16:0) + H+ + 1D-myo-Inositol 1-phosphate  (cytosol)